BU (cumbof/muODE): pyrimidine deoxyribonucleotides biosynthesis from CTP
Organism: an organism or community that the file does not name
8 reactions and 7 genes.

1. ATP phosphohydrolase (protein-secreting), EC 7.1.2.2
   H2O + ATP => H+ + ADP + Phosphate  (cytosol)
   Genes: CP102263_1_2804 or CP102263_1_3194 or CP102263_1_2379

2. dCDP nucleotidohydrolase, EC 3.6.1.9, 3.6.1.12, 3.6.1.65
   H2O + dCDP => 2 H+ + Phosphate + dCMP  (cytosol)
   Genes: CP102263_1_1988

3. dCMP aminohydrolase, EC 3.5.4.12
   H+ + H2O + dCMP => NH3 + dUMP  (cytosol)
   Genes: CP102263_1_1732

4. 5,10-Methylenetetrahydrofolate:dUMP C-methyltransferase, EC 2.1.1.45
   5-10-Methylenetetrahydrofolate + dUMP => Dihydrofolate + dTMP  (cytosol)
   Genes: CP102263_1_3720

5. TMDSf, EC 2.1.1.45
   5-10-Methylenetetrahydrofolate + dUMP + FMNH2 <=> H+ + FMN + Tetrahydrofolate + dTMP  (cytosol)
   Genes: CP102263_1_3720

6. ATP:(d)GMP phosphotransferase, EC 2.7.4.8
   H+ + ATP + dGMP <=> ADP + dGDP  (cytosol)
   Genes: CP102263_1_3664

7. ATP:deoxynucleoside-phosphate phosphotransferase, EC 2.7.4.25, 2.7.4.14, 2.7.4.13
   ATP + Deoxynucleoside phosphate <=> ADP + Deoxynucleoside diphosphate  (cytosol)

8. dCMP deaminase (CMP), EC 3.5.4.12
   H+ + H2O + CMP => NH3 + UMP  (cytosol)
   Genes: CP102263_1_1732